output_orthofinder_from_IAI1 (PaulineGHG/aucomana): C4 photosynthetic carbon assimilation cycle, PEPCK type
Organism: an organism or community that the file does not name
7 reactions and 5 genes.

- L-aspartate + 2-oxoglutarate ⇌ oxaloacetate + L-glutamate in the cytosol. aspartate aminotransferase, PLP-dependent, encoded by c1070.
- 2-oxoglutarate + L-aspartate ⇌ oxaloacetate + L-glutamate in the cytosol. aspartate aminotransferase, PLP-dependent, encoded by c1070.
- (S)-malate + NADP+ ⇌ H+ + NADPH + oxaloacetate in the cytosol. putative fused malic enzyme oxidoreductase; putative phosphotransacetylase, encoded by c2988.
- oxaloacetate + ATP → phosphoenolpyruvate + ADP + CO2 in the cytosol. phosphoenolpyruvate carboxykinase, encoded by c4176.
- phosphoenolpyruvate + hydrogencarbonate → phosphate + oxaloacetate in the cytosol. phosphoenolpyruvate carboxylase, encoded by c4915.
- (S)-malate + NADP+ → pyruvate + CO2 + NADPH in the cytosol. putative fused malic enzyme oxidoreductase; putative phosphotransacetylase, encoded by c2988.
- hydrogencarbonate + H+ ⇌ CO2 + H2O in the cytosol. carbonic anhydrase, encoded by c0155.